A KEGG organism pathway
Organism: Vibrio sp. VB16 (Prokaryotes > Bacteria > other Gammaproteobacteria > Vibrio)
Projected from a reference pathway through KEGG orthologs, so not all of it need apply to this organism.
Only part of this genome's gene assignments is listed here.

Reaction sequence 1 (genes listed for only part of it):
1) D-Fructose 6-phosphate + D-Glyceraldehyde 3-phosphate <=> D-Erythrose 4-phosphate + D-Xylulose 5-phosphate (R01067, EC 2.2.1.1). Catalysed by transketolase: tkt (IUZ65_002095), tkt (IUZ65_022640).
2) D-Erythrose 4-phosphate + D-Fructose 6-phosphate <=> Sedoheptulose 7-phosphate + D-Glyceraldehyde 3-phosphate. Sedoheptulose 7-phosphate + D-Glyceraldehyde 3-phosphate <=> D-Erythrose 4-phosphate + D-Fructose 6-phosphate (R08575, EC 2.2.1.2). Catalysed by transaldolase: tal (IUZ65_022645).
3) Sedoheptulose 7-phosphate + D-Glyceraldehyde 3-phosphate <=> D-Ribose 5-phosphate + D-Xylulose 5-phosphate (R01641, EC 2.2.1.1). Catalysed by transketolase: tkt.
4) D-Xylulose 5-phosphate <=> D-Ribulose 5-phosphate. Reaction R01529.
5) D-Ribulose 5-phosphate <=> D-Ribose 5-phosphate. D-Ribose 5-phosphate <=> D-Ribulose 5-phosphate (R01056, EC 5.3.1.6). Catalysed by ribose 5-phosphate isomerase A: rpiA (IUZ65_002140).

Reaction sequence 2 (genes listed for only part of it):
1) beta-D-Glucose 6-phosphate => D-Glucono-1,5-lactone 6-phosphate. Reaction R02736 or R10907.
2) D-Glucono-1,5-lactone 6-phosphate => 6-Phospho-D-gluconate. Reaction R02035.
3) 6-Phospho-D-gluconate => D-Ribulose 5-phosphate. 6-Phospho-D-gluconate + NADP+ <=> D-Ribulose 5-phosphate + CO2 + NADPH + H+ (R01528, EC 1.1.1.44). Catalysed by 6-phosphogluconate dehydrogenase: gnd (IUZ65_022845). Alternatively: 6-Phospho-D-gluconate + NAD+ <=> D-Ribulose 5-phosphate + CO2 + NADH + H+ (R10221, EC 1.1.1.343). Catalysed by 6-phosphogluconate dehydrogenase: gnd.
4) D-Ribulose 5-phosphate <=> D-Xylulose 5-phosphate. Reaction R01529.
5) From the product of step 3: D-Ribulose 5-phosphate <=> D-Ribose 5-phosphate. Reaction R01056 (rpiA), as in step 5 of reaction sequence 1.
6) D-Ribose 5-phosphate + D-Xylulose 5-phosphate <=> Sedoheptulose 7-phosphate + D-Glyceraldehyde 3-phosphate. Reaction R01641 (tkt), as in step 3 of reaction sequence 1.
7) Sedoheptulose 7-phosphate + D-Glyceraldehyde 3-phosphate <=> D-Erythrose 4-phosphate + D-Fructose 6-phosphate. Reaction R08575 (tal), as in step 2 of reaction sequence 1.
8) D-Erythrose 4-phosphate + D-Xylulose 5-phosphate <=> D-Fructose 6-phosphate + D-Glyceraldehyde 3-phosphate. Reaction R01067 (tkt), as in step 1 of reaction sequence 1.
9) D-Fructose 6-phosphate <=> alpha-D-Glucose 6-phosphate. alpha-D-Glucose 6-phosphate <=> D-Fructose 6-phosphate (R13199, EC 5.3.1.9). Catalysed by glucose-6-phosphate isomerase: pgi (IUZ65_015150).
10) alpha-D-Glucose 6-phosphate <=> beta-D-Glucose 6-phosphate (R02739, EC 5.3.1.9). Catalysed by glucose-6-phosphate isomerase: pgi.

Further reactions:
* D-Fructose 6-phosphate => D-Fructose 1,6-bisphosphate. ATP + D-Fructose 6-phosphate <=> ADP + D-Fructose 1,6-bisphosphate (R00756, EC 2.7.1.11). Catalysed by 6-phosphofructokinase 1: pfkA (IUZ65_015535).
* D-Fructose 1,6-bisphosphate => D-Fructose 6-phosphate. D-Fructose 1,6-bisphosphate + H2O <=> D-Fructose 6-phosphate + Orthophosphate (R00762, EC 3.1.3.11). Catalysed by fructose-1,6-bisphosphatase II: glpX (IUZ65_015505); fructose-1,6-bisphosphatase I: fbp (IUZ65_001655).
* alpha-D-Glucose 6-phosphate <=> beta-D-Fructose 6-phosphate (R02740, EC 5.3.1.9). Catalysed by glucose-6-phosphate isomerase: pgi.
* alpha-D-Ribose 1-phosphate <=> D-Ribose 5-phosphate (R01057, EC 5.4.2.2, 5.4.2.7). Catalysed by phosphoglucomutase: pgm (IUZ65_004295); phosphopentomutase: deoB (IUZ65_013315).
* 2-Deoxy-D-ribose 1-phosphate <=> 2-Deoxy-D-ribose 5-phosphate (R02749, EC 5.4.2.7). Catalysed by phosphopentomutase: deoB.

This pathway is Pentose phosphate pathway - Vibrio sp. VB16.
KEGG pathway viv00030
Class: Metabolism > Carbohydrate metabolism

Modules complete in this genome:
* Pentose phosphate pathway, non-oxidative phase, fructose-6P => ribose-5P (M00007)
